Intracellular source/sink in Klebsiella pneumoniae strain KP7362
Subsystem of iYL1228 strain model KP7362, a genome-scale metabolic model of Klebsiella pneumoniae strain KP7362. It holds 2 reactions.

Boundary reactions, cytosol, both ways: DNA; DNA 5-methylcytosine.